Model Exported from COBRA Toolbox (emilpaulitz/PCM): MetaCyc:salicylate biosynthesis I
Organism: an organism or community that the file does not name
4 reactions and 2 genes.

1. chorismate hydroxymutase (R01717_EXP_1), EC 5.4.4.2
   2 H+, proton + Chorismate + 2.85024 prot_Q9M9V6 => Isochorismate  (chloroplast)
   Genes: At1g18870

2. chorismate hydroxymutase (reversible) (R01717_REV_EXP_1), EC 5.4.4.2
   Isochorismate + 9.62747 prot_Q9M9V6 => 2 H+, proton + Chorismate  (chloroplast)
   Genes: At1g18870

3. chorismate hydroxymutase (R01717_EXP_2), EC 5.4.4.2
   2 H+, proton + Chorismate + 2.85887 prot_Q9S7H8 => Isochorismate  (chloroplast)
   Genes: At1g74710

4. chorismate hydroxymutase (reversible) (R01717_REV_EXP_2), EC 5.4.4.2
   Isochorismate + 9.65664 prot_Q9S7H8 => 2 H+, proton + Chorismate  (chloroplast)
   Genes: At1g74710

Genes: At1g18870, At1g74710